Reactions with no subsystem in Bifidobacterium bifidum PRL2010
Subsystem of AGORA 1.03 Bifidobacterium bifidum PRL2010, a genome-scale metabolic model of Bifidobacterium bifidum PRL2010. It holds 3 reactions and 9 genes.

1. ATP synthase (four protons for one ATP)
   ADP [cytosol] + 4 H+ [extracellular space] + phosphate [cytosol] => ATP [cytosol] + H2O [cytosol] + 3 H+ [cytosol]
   Genes: 702459.6.peg.1726 and 702459.6.peg.1724 and 702459.6.peg.1725 and 702459.6.peg.1721 and 702459.6.peg.1722 and 702459.6.peg.1723 and 702459.6.peg.1727 and 702459.6.peg.1720

2. ferredoxin oxidoreductase
   Reduced ferredoxin + NADP+ <=> Oxidized ferredoxin + H+ + NADPH  (cytosol)
   Genes: 702459.6.peg.136

3. biomass345
   0.0030965 10-Formyltetrahydrofolate + 0.0030965 2-Demethylmenaquinone 8 + 0.0030965 5-Methyltetrahydrofolate + 0.0030965 acyl carrier protein + 0.025011 Peptidoglycan polymer (n subunits) + 0.0030965 Adenosylcobalamin + 0.42793 L-alanine + 0.0030965 S-Adenosyl-L-methionine + 0.2467 L-argininium(1+) + 0.20083 L-asparagine + 0.20083 L-aspartate(1-) + 40.1102 ATP + 0.0030965 calcium(2+) + 0.0030965 Chloride + 0.010648 cardiolipin (tetraoctadecanoyl, n-C18:0) + 0.010648 cardiolipin (14-methyl-hexadecanoyl, anteiso-C17) + 0.010648 cardiolipin (15-methyl-hexadecanoyl, iso-C17) + 0.0030965 CoA + 0.0030965 Co2+ + 0.025011 core oligosaccharide lipid A + 0.084104 CTP + 0.0030965 Cu2+ + 0.076146 L-cysteine + 0.016021 dATP + 0.016021 dCTP + 0.016021 dGTP + DNA replication + 0.016021 dTTP + 0.0030965 FAD + 0.0030965 Fe2+ + 0.0030965 Fe3+ + 0.21909 L-glutamine + 0.21909 L-glutamate(1-) + 0.50987 Glycine + 0.0030965 Reduced glutathione + 0.13541 GTP + 35.5403 H2O + 0.079264 L-histidine + 0.2418 L-isoleucine + 0.0030965 potassium + 0.37539 L-leucine + 0.28544 L-lysinium(1+) + 0.1278 L-methionine + 0.0030965 magnesium + 0.0030965 Mn2+ + 0.0030965 Menaquinone 8 + 0.0030965 NAD+ + 0.0030965 NADP+ + 0.010648 phosphatidylethanolamine (dioctadecanoyl, n-C18:0) + 0.010648 Phosphatidylethanolamine (14-methyl-hexadecanoyl, anteiso-C17) + 0.010648 Phosphatidylethanolamine (15-methyl-hexadecanoyl, iso-C17) + 0.010648 Phosphatidylglycerol (dioctadecanoyl, n-C18:0) + 0.010648 Phosphatidylglycerol (14-methyl-hexadecanoyl, anteiso-C17) + 0.010648 Phosphatidylglycerol (15-methyl-hexadecanoyl, iso-C17) + 0.15452 L-phenylalanine + 0.0030965 Protoheme + 0.18435 L-proline + Protein biosynthesis + 0.0030965 Putrescine + 0.0030965 Pyridoxal 5-phosphate + 0.0030965 Ubiquinone-8 + 0.0030965 Riboflavin + RNA transcription + 0.17946 L-serine + 0.0030965 Siroheme + 0.0030965 sulfate + 0.0030965 Spermidine + 0.0030965 5,6,7,8-Tetrahydrofolate + 0.0030965 Thiamine diphosphate + 0.21107 L-threonine + 0.047202 L-tryptophan + 0.12068 L-tyrosine + 0.025011 Undecaprenyl diphosphate + 0.090832 UTP + 0.35223 L-valine + 0.0030965 Zinc => 0.025011 Peptidoglycan polymer (n-1 subunits) + 40 ADP + 0.0030965 apoprotein + Produced biomass + 0.0030965 Cobinamide + 0.0030965 5,6-Dimethylbenzimidazole + 40 H+ + 39.9969 phosphate + 0.4846 Diphosphate  (cytosol)

Genes: 702459.6.peg.1726, 702459.6.peg.1724, 702459.6.peg.1725, 702459.6.peg.1721, 702459.6.peg.1722, 702459.6.peg.1723, 702459.6.peg.1727, 702459.6.peg.1720, 702459.6.peg.136